Reactions with no subsystem in Enterobacter ludwigii
Subsystem of 299767.18 (emmamglass/ProbioticsAndWomensHealth), a genome-scale metabolic model of Enterobacter ludwigii. It holds 122 reactions and 247 genes.
Gene identifiers with a prefix, such as elg:BH714_01775, appear to be sequence matches in KEGG and can belong to other species.

1. Methanol Hydrogen Peroxide Oxidoreductase (rxn31397_c), EC 1.11.1.21, 1.11.1.6, 1.11.1.7
   H2O2 + Methanol -> Formaldehyde + 2 H2O  (cytosol)
   Genes: elg:BH714_01775 or elg:BH714_14565 or elg:BH714_05320

2. glutathione-disulfide reductase (rxn34789_c), EC 1.8.1.7
   NADH + H+ + Oxidized glutathione <-> NAD + 2 GSH  (cytosol)
   Genes: elg:BH714_14320

3. Pled (rxn26310_c), EC 2.7.7.65
   2 GTP <-> cdiGMP + 2 PPi + 2 H+  (cytosol)
   Genes: talb:FTW19_03775 or noh:G5V57_28515 or mxa:MXAN_3735 or rhl:LPU83_1686 or mpy:Mpsy_1340 or caby:Cabys_1654 or dti:Desti_0042 or ams:AMIS_53130 or swo:Swol_0600 or ccx:COCOR_04267 or afw:Anae109_3583 or cpaf:C6V80_04745 or gph:GEMMAAP_03145 or mnr:ACZ75_08455 or elg:BH714_05065 or mbu:Mbur_2108 or tjr:TherJR_1765 or cap:CLDAP_13880 or blr:BRLA_c033710 or dti:Desti_0450 or gba:J421_2715 or afw:Anae109_2257 or fia:NA23_06665 or azd:CDA09_05690 or vbh:CMV30_08950 or eec:EcWSU1_01911 or glo:Glov_3614 or htq:FRZ44_16180 or tcx:Tcr_0109 or rpod:E0E05_07375 or ecog:FIV45_08635 or magn:WV31_00700 or sulf:CAP31_05005 or pen:PSEEN1461 or rgi:RGI145_07785 or tim:GMBLW1_41820 or mmaa:FR932_02945 or can:Cyan10605_0790 or elg:BH714_05890 or scl:sce2847

4. Phosphodiesterase (Misleading) (rxn26073_c), EC 3.1.4.52
   H2O + cdiGMP <-> 5'-Phosphoguanylyl(3'->5')guanosine + H+  (cytosol)
   Genes: vcl:VCLMA_A1440 or vmi:AL543_17565 or kna:B0W47_00985 or gag:Glaag_4393 or ecan:CWI88_16815 or lbq:CKQ53_14005 or kor:AWR26_15100 or ect:ECIAI39_4563 or ecp:ECP_2965 or esc:Entcl_1015 or eun:UMNK88_pEnt24 or elh:ETEC_4447 or vqi:CCZ37_04540

5. (FeFe)-hydrogenase (rxn35454_c), EC 1.12.7.2, 1.12.99.-
   2 Reducedferredoxin + 2 H+ <-> 2 Oxidizedferredoxin + H2  (cytosol)
   Genes: abi:Aboo_0673 or thg:TCELL_1277 or emi:Emin_1130

6. Hydrogen-sulfide:ferredoxin oxidoreductase (rxn35488_c), EC 1.8.7.1
   7 H+ + Selenite + 6 Reducedferredoxin <-> 3 H2O + Selenide + 6 Oxidizedferredoxin  (cytosol)
   Genes: ppn:Palpr_1617

7. tRNA-guanine:queuine tRNA-ribosyltransferase (rxn06485_c), EC 2.4.2.29
   Base Q + tRNA guanine <-> tRNA queuine + Guanine  (cytosol)
   Genes: psf:PSE_3210 or elg:BH714_00695

8. Udp Glucose Nad 6 Oxidoreductase (rxn31394_c)
   H2O + NAD + UDP-glucose -> UDPglucuronate + NADH + 4 H+  (cytosol)
   Genes: elg:BH714_10835

9. Alpha-D-Glucuronate:N-Acetyl-Beta-D-Galactosaminyl-(1->4)-Beta-D-Glucuronosyl-Proteoglycan 3-Beta-Glucuronosyltransferase (rxn07241_c), EC 2.4.1.226
   N-Acetyl-beta-D-galactosaminyl-(1->4)-beta-D- glucuronosylproteoglycan + UDPglucuronate <-> beta-D-Glucuronosyl-(1->3)-N-acetyl-beta-D-galactosaminyl-(1->4)- beta-D-glucuronosylproteoglycan + UDP  (cytosol)
   Genes: fbl:Fbal_0446 or this:HZT40_01820

10. Fructokinase (rxn33497_c), EC 2.7.1.1, 2.7.1.4
   ATP + D-Fructose <-> D-fructose-6-phosphate + ADP + H+  (cytosol)
   Genes: elg:BH714_17245 or eec:EcWSU1_00912 or elg:BH714_21375 or elg:BH714_07595

11. 2-dehydro-L-idonate:NADP+ 5-oxidoreductase (rxn15833_c), EC 1.1.1.274
   2-Dehydro-D-galactonate + NADP <-> 2,5-diketo-D-gluconate + NADPH + H+  (cytosol)
   Genes: hadh:FRZ61_42130 or elg:BH714_20780 or halr:EFA46_003105 or lacy:A4V08_24245

12. Purine-Nucleoside:Phosphate Ribosyltransferase (rxn01684_c), EC 2.4.2.1
   Purine + Ribose 1-phosphate -> Nebularine + Phosphate  (cytosol)
   Genes: apv:Apar_0977 or enc:ECL_00796

13. O3-Acetyl-L-serine acetate-lyase (adding hydrogen sulfide) (rxn33241_c), EC 2.5.1.47, 2.5.1.49
   O-Acetyl-L-serine + H2S2O3 + trdrd <-> Sulfite + L-Cysteine + Acetate + H+ + trdox  (cytosol)
   Genes: pfla:Pflav_073950 or elg:BH714_12405 or elg:BH714_00900 or mgy:MGMSRv2__0393

14. acetyl-[acyl-carrier-protein]: malonateS-[acyl-carrier-protein]transferase (rxn14087_c), EC 2.3.1.187
   Malonate + H+ + Acetyl-ACP <-> Acetate + Malonyl-acyl-carrierprotein-  (cytosol)
   Genes: eec:EcWSU1_04151

15. Citrate Oxaloacetate-Lyase (Forming Acetate From The Pro-S Carboxymethyl Group Of Citrate) (rxn00265_c), EC 4.1.3.6
   Citrate <-> Oxaloacetate + Acetate  (cytosol)
   Genes: elg:BH714_20930 or elg:BH714_20940 or eec:EcWSU1_03767

16. Acetate:citrate-(pro-3S)-lyase(thiol-form) ligase (AMP-forming) (rxn06694_c), EC 6.2.1.22
   Citrate (pro-3S)-lyase (thiol form) + ATP + Acetate <-> Citrate (pro-3S)-lyase (acetyl form) + PPi + AMP + H+  (cytosol)
   Genes: eec:EcWSU1_03769

17. Hydrogen Sulfide Nadp Oxidoreductase (rxn31408_c)
   3 H2O + NADP + H2S <-> NADPH + 5 H+ + Sulfite  (cytosol)
   Genes: nci:NCTC10296_00715 or msao:MYCSP_10545 or eec:EcWSU1_03578 or elg:BH714_21870 or prh:LT40_20065 or rpc:RPC_0660

18. O-Succinylhomoserine (Thiol)-Lyase (rxn32907_c), EC 2.5.1.48
   L-Cysteine + O-Succinyl-L-homoserine -> Cystathionine + Succinate + H+  (cytosol)
   Genes: eec:EcWSU1_04423

19. L-Serine hydro-lyase (adding homocysteine) (rxn00953_c), EC 4.2.1.22
   L-Serine + Homocysteine <-> H2O + Cystathionine  (cytosol)

20. Protein biosynthesis (protein_rxn)
   0.5 L-Alanine + 0.25 L-Arginine + 0.5 L-Asparagine + 0.5 L-Aspartate + 0.05 L-Cysteine + 0.25 L-Glutamine + 0.5 L-Glutamate + 0.5 Glycine + 0.05 L-Histidine + 0.5 L-Isoleucine + 0.5 L-Leucine + 0.5 L-Lysine + 0.25 L-Methionine + 0.5 L-Phenylalanine + 0.25 L-Proline + 0.5 L-Serine + 0.5 L-Threonine + 0.05 L-Tryptophan + 0.25 L-Tyrosine + 0.5 L-Valine + H2O + 20 ATP -> Protein biosynthesis + 20 ADP + 20 Phosphate  (cytosol)

21. Biomass Reaction (biomass_GmPos)
   0.4 Protein biosynthesis + 0.15 RNA transcription + 0.05 DNA replication + 0.05 Lipid + 0.2 Cell Wall polymer + 0.2 Cofactor Pool + 20 H2O + 20 ATP -> Biomass + 20 ADP + 20 Phosphate  (cytosol)

22. Cyanoglycoside glucohydrolase (rxn32425_c), EC 3.2.1.21
   Cyanoglycoside + H2O <-> Cyanohydrin + D-Glucose  (cytosol)
   Genes: elg:BH714_10845 or mfol:DXT68_14260 or elg:BH714_11280 or noa:BKM31_32915 or enc:ECL_02390 or now:GBF35_11770

23. B-Galactosidase (rxn29965_c), EC 3.2.1.108, 3.2.1.23
   Galactose + D-Glucose -> LACT + H2O  (cytosol)
   Genes: pmw:B2K_29645 or kpnk:BN49_2708 or fpal:HYN49_04050 or elg:BH714_00975

24. rxn03282 (rxn03282_c), EC 1.1.1.1
   5beta-Cholestane-3alpha,7alpha,26-triol + NAD <-> 3alpha,7alpha-Dihydroxy-5beta-cholestan-26-al + NADH + H+  (cytosol)
   Genes: reh:H16_B0517 or reh:H16_B1699 or ret:RHE_CH00460 or eec:EcWSU1_02523 or trb:HB776_05105

25. 3alpha,7alpha-Dihydroxy-5beta-cholestan-26-al:NAD+ oxidoreductase (rxn33557_c), EC 1.2.1.3
   H2O + NAD + 3alpha,7alpha-Dihydroxy-5beta-cholestan-26-al <-> 3alpha,7alpha-Dihydroxy-5beta-cholestanate + NADH + 2 H+  (cytosol)
   Genes: elg:BH714_17530

26. N-Acetylmuramoyl-Ala amidohydrolase (rxn02875_c), EC 3.5.1.28
   N-Acetylmuramoyl-Ala + H2O <-> N-Acetyl-D-muramoate + L-Alanine  (cytosol)
   Genes: jeh:EJN90_06415 or elg:BH714_21685 or seqo:SE1039_01490 or roc:HF520_02550 or rsn:RSPO_m00622 or cth:Cthe_0605 or srq:SR187_6300 or ssr:SALIVB_1124 or elg:BH714_16525 or tmo:TMO_c0251 or non:NOS3756_29020 or asm:MOUSESFB_0218 or cpo:COPRO5265_1143 or elg:BH714_12475

27. (S)-2-Acetolactate pyruvate-lyase (carboxylating) (rxn34626_c), EC 2.2.1.6
   2-Hydroxyethyl-ThPP + Pyruvate <-> TPP + (2S)-2-hydroxy-2-methyl-3-oxobutanoate  (cytosol)
   Genes: eec:EcWSU1_04399 or eec:EcWSU1_00691 or elg:BH714_21150 or ecle:ECNIH2_04530 or elg:BH714_01860 or eec:EcWSU1_00033 or eec:EcWSU1_04400 or elg:BH714_15355 or rub:GBA63_11955

28. (S)-2-Aceto-2-hydroxybutanoate pyruvate-lyase (carboxylating) (rxn31792_c), EC 2.2.1.6
   2-Oxobutyrate + 2-Hydroxyethyl-ThPP <-> 2-Aceto-2-hydroxybutanoate + TPP  (cytosol)
   Genes: eec:EcWSU1_04399 or eec:EcWSU1_00691 or elg:BH714_21150 or ecle:ECNIH2_04530 or elg:BH714_01860 or eec:EcWSU1_00033 or eec:EcWSU1_04400 or elg:BH714_15355 or rub:GBA63_11955

29. 2-Acetolactate pyruvate-lyase (carboxylating) (rxn33391_c), EC 2.2.1.6
   Pyruvate + 2-Hydroxyethyl-ThPP <-> TPP + ALCTT  (cytosol)
   Genes: eec:EcWSU1_00691 or elg:BH714_21150 or ecle:ECNIH2_04530 or elg:BH714_01860 or eec:EcWSU1_00033 or eec:EcWSU1_04400 or elg:BH714_15355 or rub:GBA63_11955

30. ATP:adenylylsulfate 3'-phosphotransferase (rxn03372_c), EC 2.7.1.25
   ATP + Adenylylselenate <-> 3'-Phosphoadenylylselenate + ADP + H+  (cytosol)
   Genes: fpla:A4U99_03100 or pcay:FRD00_13355 or brq:CIT40_27720 or eec:EcWSU1_03572 or bbt:BBta_6984 or sno:Snov_3279 or alus:STSP2_00020 or nio:NITINOP_1277

31. dTDPglucose 4-epimerase (rxn32605_c), EC 5.1.3.2
   dTDPglucose <-> dTDP-galactose  (cytosol)
   Genes: elg:BH714_02655 or palc:A0T30_11290 or psv:PVLB_06620 or sgd:ELQ87_07400 or mhc:MARHY1584 or palg:HFP57_15710

32. R05659 (rxn15544_c)
   2-Inosose -> D-2,3-Diketo 4-deoxy-epi-inositol + H2O  (cytosol)
   Genes: lra:LRHK_270 or elg:BH714_12705

33. Aconitate Hydratase, Glyoxysome (rxn35518_c), EC 4.2.1.3
   Citrate <-> Isocitrate  (cytosol)
   Genes: hyf:DTO96_101282 or elg:BH714_08350 or eec:EcWSU1_00735

34. ATP:N-acetyl-D-glucosamine 1-phosphotransferase (rxn15882_c), EC 2.7.1.162
   ATP + N-Acetyl-beta-D-glucosamine <-> 2-acetamido-2-deoxy-1-O-phosphonato-alpha-D-glucopyranose + ADP + H+  (cytosol)
   Genes: eak:EKH55_3306 or mbas:ALGA_0544

35. 4-(phosphonooxy)threonine:NAD oxidoreductase (rxn11663_c), EC 1.1.1.262
   NAD + 4-(Phosphonooxy)-threonine -> NADH + CO2 + 3-Amino-2-oxopropyl phosphate  (cytosol)
   Genes: rhj:HZY79_12550 or elg:BH714_18195

36. rxn03431 (rxn03431_c), EC 1.1.2.8
   NA 1986 + Pyrroloquinoline-quinone -> PQQH2 + 2-Propyn-1-al  (cytosol)
   Genes: abac:LuPra_00240

37. 2-Propyn-1-al:NAD+ oxidoreductase (rxn32956_c), EC 1.2.1.3
   H2O + NAD + 2-Propyn-1-al <-> Propynoate + NADH + 2 H+  (cytosol)
   Genes: elg:BH714_17530

38. 1.3.1.10-RXN (rxn37889_c), EC 1.3.1.104, 1.3.1.39
   Acyl-[acyl-carrier protein] + NADP <-> trans-2,3-Dehydroacyl-[acyl-carrier protein] + NADPH + H+  (cytosol)
   Genes: elg:BH714_08280

39. N-acyl-L-homoserine-lactone lactonohydrolase (rxn14399_c), EC 3.1.1.81
   N-Acyl-L-homoserine lactone + H2O <-> N-Acyl-L-homoserine + H+  (cytosol)
   Genes: xfh:XFHB_08970 or acia:SE86_00615 or lic:LIC_10092 or elg:BH714_08635

40. 6-Phospho-Beta-D-Glucosyl-(1->4)-D-Glucose 6-Phosphoglucohydrolase (rxn15078_c), EC 3.2.1.86
   cellobiose 6-phoshate + H2O <-> beta-D-Glucose + beta-D-Glucose 6-phosphate  (cytosol)
   Genes: elg:BH714_15415 or elg:BH714_21270 or elg:BH714_05310 or elg:BH714_11320 or elg:BH714_21410 or elg:BH714_02985 or sof:NCTC11214_02786 or elg:BH714_22080 or elg:BH714_21570 or elg:BH714_12635

41. 4-amino-4-deoxy-alpha-L-arabinopyranosyl ditrans,octacis-undecaprenyl phosphate:KDO2-lipid A 4-amino-4-deoxy-alpha-L-arabinopyranosyltransferase (rxn16623_c), EC 2.4.2.43
   kdo2-lipid a + Undecaprenyl phosphate alpha-L-Ara4N <-> alpha-Kdo-(2->4)-alpha-Kdo-(2->6)-[4-P-L-Ara4N]-lipid A + (2Z,6Z,10Z,14Z,18Z,22Z,26Z,30Z,34E,38E)-3,7,11,15,19,23,27,31,35,39,43-undecamethyltetratetraconta-2,6,10,14,18,22,26,30,34,38,42-undecaen-1-yl phosphate  (cytosol)
   Genes: elg:BH714_14205

42. Undecaprenyl Phosphate-Alpha-L-Ara4N Transferase (rxn22826_c), EC 2.4.2.43
   Lipid IV(A) + Undecaprenyl phosphate alpha-L-Ara4N <-> Lipid IIA + (2Z,6Z,10Z,14Z,18Z,22Z,26Z,30Z,34E,38E)-3,7,11,15,19,23,27,31,35,39,43-undecamethyltetratetraconta-2,6,10,14,18,22,26,30,34,38,42-undecaen-1-yl phosphate  (cytosol)
   Genes: elg:BH714_14205

43. Undecaprenyl Phosphate-Alpha-L-Ara4N Transferase (rxn22827_c), EC 2.4.2.43
   kdo2-lipid iva + Undecaprenyl phosphate alpha-L-Ara4N <-> 4'-alpha-L-Ara4N-alpha-KDO-(2->4)-alpha-KDO-(2->6)-lipid IVA + (2Z,6Z,10Z,14Z,18Z,22Z,26Z,30Z,34E,38E)-3,7,11,15,19,23,27,31,35,39,43-undecamethyltetratetraconta-2,6,10,14,18,22,26,30,34,38,42-undecaen-1-yl phosphate  (cytosol)
   Genes: elg:BH714_14205

44. UDP-glucose:ditrans,octacis-undecaprenyl-phosphate glucose phosphotransferase (rxn16485_c), EC 2.7.8.31
   (2Z,6Z,10Z,14Z,18Z,22Z,26Z,30Z,34E,38E)-3,7,11,15,19,23,27,31,35,39,43-undecamethyltetratetraconta-2,6,10,14,18,22,26,30,34,38,42-undecaen-1-yl phosphate + UDP-glucose <-> alpha-D-Glucopyranosyl-diphospho-ditrans,octacis-undecaprenol + UMP  (cytosol)
   Genes: psu:Psesu_2996

45. (5-L-Glutamyl)-Peptide:Se-Methylselenocysteine 5-Glutamyltransferase (rxn06817_c), EC 2.3.2.2
   Se-Methylselenocysteine + (5-L-Glutamyl)-peptide <-> 5-L-Glutamyl-Se-methylselenocysteine + Peptide  (cytosol)
   Genes: bph:Bphy_4543 or eec:EcWSU1_00833 or elg:BH714_13925

46. gamma-glutamyltranspeptidase family protein (rxn31675_c), EC 2.3.2.2
   Leukotriene C4 + H2O <-> LTD4 + 2-Aminoglutaric acid  (cytosol)
   Genes: bph:Bphy_4543 or eec:EcWSU1_00833 or elg:BH714_13925

47. Gamma Glutamyl Beta Aminopropiononitrile Amidohydrolase (rxn31443_c)
   2-Aminoglutaric acid + H+ + L-3-Cyanoalanine -> gamma-Glutamyl-3-aminopropiononitrile + H2O + CO2  (cytosol)
   Genes: bph:Bphy_4543 or eec:EcWSU1_00833 or elg:BH714_13925

48. [enzyme]-S-sulfanylcysteine:tRNA-uridine sulfurtransferase(ATP-hydrolysing) (rxn14132_c), EC 2.8.1.4
   tRNA uridine + C15812 + ATP <-> tRNA containing s2U + C15811 + PPi + AMP  (cytosol)
   Genes: rxy:Rxyl_1354 or elg:BH714_04740

49. CTP:tRNA cytidylyltransferase (rxn16221_c), EC 2.7.7.72
   tRNA with a 3' cytidine + CTP <-> tRNA with a 3' CC + PPi + H+  (cytosol)
   Genes: elg:BH714_20595 or mkc:kam1_162

50. ATP:tRNA adenylyltransferase (rxn16223_c), EC 2.7.7.72
   tRNA with a 3' CC + ATP <-> tRNA with a 3' CCA end + PPi + H+  (cytosol)
   Genes: elg:BH714_20595 or mkc:kam1_162

51. UDP-N-acetyl-D-glucosamine:protein-O-beta-N-acetyl-D-glucosaminyl transferase (rxn16520_c), EC 2.4.1.255
   [Protein]-L-serine + UDP-N-acetylglucosamine <-> [Protein]-3-O-(N-acetyl-D-glucosaminyl)-L-serine + UDP  (cytosol)
   Genes: amr:AM1_1237 or app:CAP2UW1_1847 or bgm:CAL15_08045 or puf:UFO1_2904 or mpli:E1742_05405

52. menaquinol:O2 oxidoreductase (H+-transporting) (rxn16334_c), EC 1.10.3.12
   O2 + 2 Menaquinol <-> 2 H2O + 2 mql7  (cytosol)
   Genes: anm:GFC28_2744 or anx:ACH33_00660 or kyr:CVV65_10440 or pvo:PVOR_12300

53. Acetaldehyde oxime hydro-lyase (rxn02030_c), EC 4.99.1.5
   Aldoxime <-> R-CN + H2O  (cytosol)
   Genes: noh:G5V57_16060

54. NADH:(quinone-acceptor) oxidoreductase (rxn06429_c), EC 1.6.5.2
   Vitamin K + NADH + H+ <-> Reduced Vitamin K + NAD  (cytosol)
   Genes: dgi:Desgi_2643 or esj:SJ05684_b55300 or eec:EcWSU1_01600 or rsp:RSP_3025 or elg:BH714_16720 or dat:HRM2_16600 or ncn:BZZ01_16035

55. Acylphosphatase (rxn34191_c), EC 3.6.1.7
   1,3-Bisphospho-D-glycerate + H2O -> Phosphate + H+ + 3-Phosphoglycerate  (cytosol)
   Genes: elg:BH714_03825 or pecq:AD017_30410

56. acetyl-CoA:phosphinothricin N-acetyltransferase (rxn15875_c), EC 2.3.1.183
   L-2-Amino-4-(hydroxymethylphosphinyl)butanoate + Acetyl-CoA <-> N-Acetylphinothricin + CoA + H+  (cytosol)
   Genes: svc:STVA_27230 or mmw:Mmwyl1_0493

57. Monocarboxylic acid amide amidohydrolase (rxn06522_c), EC 3.5.1.4
   Monocarboxylic acid amide + H2O <-> NH3 + Carboxylic acid  (cytosol)
   Genes: lagg:B0E33_10030 or lxl:KDY119_03100

58. 3'(2'),5'-BISPHOSPHATE-NUCLEOTIDASE-RXN (rxn32810_c), EC 3.1.3.7
   H2O + Adenosine 3-5-bisphosphate -> Phosphate + AMP  (cytosol)
   Genes: dal:Dalk_2742 or eec:EcWSU1_00409 or kst:KSMBR1_2007 or eec:EcWSU1_02517

59. Fadh2:Nad+ Oxidoreductase (rxn08458_c), EC 1.5.1.37
   NADH + FAD + H+ <-> NAD + FADH2  (cytosol)
   Genes: eec:EcWSU1_00546

60. Alpha-Amylase, Amy3, Putative / 1,4-Alpha-D-Glucan Glucanohydrolase, Putative (rxn31228_c), EC 3.2.1.1
   Starch <-> Dextrin  (cytosol)
   Genes: elg:BH714_15975 or elg:BH714_10160 or elg:BH714_06900

61. Protein N6 Octanoyl Lysine Sulfur Sulfurtransferase (rxn31528_c)
   2 S + Protein N6-(octanoyl)lysine + S-Adenosyl-L-methionine <-> L-Methionine + H+ + 5'-Deoxyadenosine + Protein N6-(lipoyl)lysine  (cytosol)
   Genes: elg:BH714_02150

62. Udp-N-Acetyl-D-Galactosamine:D-Glucuronyl-N-Acetyl-1,3-Beta-D-Galactosaminylproteoglycan Beta-1,4-N-Acetylgalactosaminyltransferase (rxn06741_c), EC 2.4.1.175
   D-Glucuronyl-N-acetyl-1,3-beta-D-galactosaminylproteoglycan + UDP-N-acetyl-D-galactosamine <-> N-Acetyl-beta-D-galactosaminyl-1,4-beta-D-glucuronyl-N-acetyl-1,3- beta-D-galactosaminylproteoglycan + UDP  (cytosol)
   Genes: fbl:Fbal_0446 or this:HZT40_01820

63. Malate Oxidase (rxn20161_c), EC 1.1.3.3
   O2 + L-Malate -> H2O2 + Oxaloacetate  (cytosol)
   Genes: eec:EcWSU1_03109

64. methylamine:oxygen oxidoreductase (deaminating) (copper-containing) (rxn04140_c), EC 1.4.3.21
   H2O + O2 + Methanamine -> NH3 + H2O2 + Formaldehyde  (cytosol)
   Genes: elg:BH714_06510

65. Histidinol dehydrogenase (rxn28381_c), EC 1.1.1.23
   H2O + 2 NAD + L-Histidinol <-> 2 NADH + 3 H+ + L-Histidine  (cytosol)
   Genes: bcv:Bcav_2396 or elg:BH714_10790

66. Dihydrolipoamide Dehydrogenase (rxn38078_c), EC 1.8.1.4
   NAD + Dihydrolipoamide <-> NADH + H+ + Lipoamide  (cytosol)
   Genes: eec:EcWSU1_00732

67. 3-Methyl-2-Oxobutanoate:Lipoamide Oxidoreductase(Decarboxylating And Acceptor-2-Methylpropanoylating) (rxn30541_c), EC 1.2.4.4
   Lipoamide + H+ + 3-Methyl-2-oxobutanoate -> S-(2-Methylpropionyl)-dihydrolipoamide + CO2  (cytosol)
   Genes: sta:STHERM_c19760 or nba:CUN60_05185

68. 2-oxoisovalerate dehydrogenase, putative / 3-methyl-2-oxobutanoate dehydrogenase, putative / branched-chain alpha-keto acid dehydrogenase E1 alpha subunit, putative (rxn31250_c), EC 1.2.4.4
   2-Oxo-3-methylvalerate + H+ + Lipoamide <-> S-(2-Methylbutanoyl)-dihydrolipoamide + CO2  (cytosol)
   Genes: sta:STHERM_c19760 or nba:CUN60_05185

69. PYRUVATEDECARB-RXN (rxn38276_c), EC 1.2.4.1
   Pyruvate + H+ + Lipoamide -> CO2 + S-Acetyldihydrolipoamide  (cytosol)
   Genes: eec:EcWSU1_00730

70. Glucose 6-Phosphate Dehydrogenase (G6P-A) (rxn35355_c), EC 1.1.1.49
   NADP + 6-O-phosphonato-alpha-D-glucopyranose <-> NADPH + H+ + 6-phospho-D-glucono-1-5-lactone  (cytosol)
   Genes: eec:EcWSU1_02777

71. 4-Carboxy-4-hydroxy-2-oxoadipate hydro-lyase (rxn03272_c), EC 4.2.1.80
   4-Carboxy-4-hydroxy-2-oxoadipate <-> H2O + 4-Carboxy-2-oxo-3-hexenedioate  (cytosol)
   Genes: ebw:BWG_0239

72. 4-Carboxy-2-oxo-3-hexenedioate delta2,delta4-2-oxo,delta3-isomerase (rxn03092_c), EC 5.3.3.10
   4-Carboxy-2-oxo-3-hexenedioate <-> 4-Carboxy-2-hydroxyhexa-2,4-dienedioate  (cytosol)
   Genes: elg:BH714_17650

73. Melibiose Galactohydrolase (Glc-A) (rxn34775_c)
   H2O + Melibiose <-> Galactose + ALPHA-D-GLUCOSE  (cytosol)
   Genes: elg:BH714_14765 or ppsc:EHS13_22105

74. GDP-mannose:D-Glc-beta-(1->4)-Glc-alpha-1-diphospho-ditrans,octacis-undecaprenol 3-alpha-mannosyltransferase (rxn16581_c), EC 2.4.1.252
   D-Glc-beta-(1->4)-Glc-alpha-1-diphospho-ditrans,octacis-undecaprenol + GDP-mannose <-> D-Man-alpha-(1->3)-D-Glc-beta-(1->4)-D-Glc-alpha-1-diphospho-ditrans,octacis-undecaprenol + GDP  (cytosol)
   Genes: sya:A6768_08575

75. Atp:L-Selenomethione S-Adenosyltransferase (rxn03264_c), EC 2.5.1.6
   H2O + ATP + Selenomethionine <-> Se-Adenosylselenomethionine + Phosphate + PPi + H+  (cytosol)
   Genes: eec:EcWSU1_03741

76. R05617_c (rxn31476_c)
   37 1-4-Dihydroxy-2-naphthoate + 14 Farnesylfarnesylgeraniol <-> 27 CO2 + 14 PPi + 135 H+ + 47 2dmmq7  (cytosol)
   Genes: elg:BH714_14620

77. L-Serine hydro-lyase (adding homocysteine) (rxn03380_c), EC 4.2.1.22
   L-Serine + Selenohomocysteine <-> H2O + Selenocystathionine  (cytosol)
   Genes: eec:EcWSU1_01870

78. Selenocystathionine Lysteine-lyase (deaminating) (rxn03374_c), EC 4.4.1.1
   Selenocystathionine + H2O <-> NH3 + 2-Oxobutyrate + Selenocysteine  (cytosol)
   Genes: elg:BH714_05675

79. Nicotinate Nucleotide Pyrophosphate Phosphoribosyltransferase Carboxylating (rxn31437_c)
   H+ + 5 PRPP + 3 Quinolinate -> 6 PPi + 13 CO + 3 Nicotinate ribonucleotide  (cytosol)
   Genes: elg:BH714_18455

80. tRNA containing 5-carboxymethylaminomethyl-2-thiouridine:oxygenoxidoreductase (rxn13976_c), EC 1.5.3.-
   tRNA containing cnm5s2U + H2O + O2 <-> tRNA containing 5-aminomethyl-2-thiouridine + H2O2 + Glyoxalate  (cytosol)
   Genes: elg:BH714_12055

81. S-adenosyl-L-methionine:tRNA 5-methylaminomethyl-2-thiouridinemethyltransferase (rxn14216_c), EC 2.1.1.61
   tRNA containing 5-aminomethyl-2-thiouridine + S-Adenosyl-L-methionine <-> tRNA containing 5-methylaminomethyl-2-thiouridylate + S-Adenosyl-homocysteine + H+  (cytosol)
   Genes: elg:BH714_12055

82. 2-Methyl-3-oxopropanoate:NAD+ oxidoreductase (CoA-propanoylating) (rxn00671_c), EC 1.2.1.27
   3-Oxo-2-methylpropanoate + NAD + CoA <-> NADH + CO2 + Propionyl-CoA  (cytosol)
   Genes: elg:BH714_12745

83. CDP-Diacylglycerol pyrophostatase (n-C14:0) (rxn08200_c), EC 3.6.1.26
   CDP-1,2-ditetradecanoylglycerol + H2O <-> 1,2-ditetradecanoyl-sn-glycerol 3-phosphate + CMP + H+  (cytosol)

84. diacylglycerol kinase (n-C14:0) (rxn08295_c), EC 2.7.1.107
   ATP + 1,2-Diacyl-sn-glycerol ditetradecanoyl <-> ADP + 1,2-ditetradecanoyl-sn-glycerol 3-phosphate  (cytosol)

85. 1-tetradecanoyl-sn-glycerol 3-phosphate O-acyltransferase (n-C14:0) (rxn08084_c), EC 2.3.1.51
   1-tetradecanoyl-sn-glycerol 3-phosphate + H+ + Myristoyl-ACP <-> 1,2-ditetradecanoyl-sn-glycerol 3-phosphate + ACP  (cytosol)

86. glycerol-3-phosphate acyltransferase (C14:0) (rxn08547_c), EC 2.3.1.15
   Glycerol-3-phosphate + Myristoyl-ACP <-> 1-tetradecanoyl-sn-glycerol 3-phosphate + ACP  (cytosol)

87. DNA replication (dna_rxn)
   dATP + 0.5 dCTP + TTP + 0.5 dGTP + 4 ATP + H2O -> DNA replication + 4 ADP + 4 Phosphate + PPi  (cytosol)

88. alcohol dehydrogenase [NAD(P)+] (rxn36076_c), EC 1.1.1.71
   Fenchyl alcohol + NADP + H+ <-> (S)-(-)-Citronellal + NADPH  (cytosol)

89. Aldehyde Dehydrogenase [Nad(P)+] (rxn36504_c), EC 1.2.1.5
   H2O + NAD + (S)-(-)-Citronellal <-> Decanoate + NADH  (cytosol)

90. mevalonate kinase (utp) (rxn09614_c)
   UTP + Mevalonic acid <-> 5-phosphomevalonate + UDP + H+  (cytosol)

91. Sodium Pump (rxn18910_c), EC 3.6.3.9, 7.2.2.l
   2 K+ [extracellular] + H2O [extracellular] + ATP [cytosol] + 3 Na+ [extracellular] <-> 2 K+ [cytosol] + ADP [cytosol] + Phosphate [cytosol] + H+ [cytosol] + 3 Na+ [cytosol]

92. RNA transcription (rna_rxn)
   0.5 CTP + 0.5 UTP + 2 ATP + 0.5 GTP + H2O -> RNA transcription + 2 ADP + 2 Phosphate + PPi  (cytosol)

93. myristoyl-UDP-glucosyltransferase (monoglucosyl) (rxn10281_c)
   1,2-Diacyl-sn-glycerol ditetradecanoyl + UDP-glucose <-> UDP + Monoglucosyl-1,2 dimyristoylglycerol  (cytosol)

94. Lipid composition (lipid_rxn)
   0.005 Phosphatidylglycerophosphate ditetradecanoyl + 0.005 Phosphatidylglycerophosphate dihexadecanoyl + 0.005 Diglucosyl-1,2 dipalmitoylglycerol + 0.005 Diglucosyl-1,2 dimyristoylglycerol + 0.005 Monoglucosyl-1,2 dipalmitoylglycerol + 0.005 Monoglucosyl-1,2 dimyristoylglycerol + 0.005 Phosphatidylglycerol dioctadecanoyl -> Lipid  (cytosol)

95. myristoyl-UDP-glucosyltransferase (diglucosyl) (rxn10272_c)
   UDP-glucose + Monoglucosyl-1,2 dimyristoylglycerol <-> UDP + Diglucosyl-1,2 dimyristoylglycerol  (cytosol)

96. Teichoic acid biosynthesis (teichoicacid_rxn)
   N-Acetyl-beta-D-mannosaminyl-1,4-N-acetyl-D- glucosaminyldiphosphoundecaprenol + CDPglycerol -> Teichoic acid + CMP  (cytosol)

97. Gram positive cell wall biosynthesis (GmPos_cellwall)
   1.5 generic peptidoglycan (mass) + 0.05 Teichoic acid -> Cell Wall polymer  (cytosol)

98. CDP-Diacylglycerol pyrophostatase (n-C16:0) (rxn08202_c), EC 3.6.1.26
   CDP-1,2-dihexadecanoylglycerol + H2O <-> 1,2-dihexadecanoyl-sn-glycerol 3-phosphate + CMP + H+  (cytosol)

99. Phospholipase A1 (phosphatidate, n-C16:0) (periplasm) (rxn09126_c), EC 3.1.1.32
   H2O + 1,2-dihexadecanoyl-sn-glycerol 3-phosphate <-> H+ + Palmitate + 2-hexadecanoyl-sn-glycerol 3-phosphate  (cytosol)

100. Lysophospholipase L2 (2-acylglycerophosphotidate, n-C16:0) (rxn08820_c), EC 3.1.1.5
   2-hexadecanoyl-sn-glycerol 3-phosphate + H2O <-> 2 H+ + Glycerol-3-phosphate + Palmitate  (cytosol)

101. Phosphatidylglycerol synthase (n-C16:0) (rxn09111_c), EC 2.7.8.5
   CDP-1,2-dihexadecanoylglycerol + Glycerol-3-phosphate <-> CMP + Phosphatidylglycerophosphate dihexadecanoyl  (cytosol)

102. Phosphatidylglycerol synthase (n-C14:0) (rxn09109_c), EC 2.7.8.5
   Glycerol-3-phosphate + CDP-1,2-ditetradecanoylglycerol <-> CMP + Phosphatidylglycerophosphate ditetradecanoyl  (cytosol)

103. Lysophospholipase L2 (2-acylglycerophosphotidate, n-C18:0) (rxn08822_c), EC 3.1.1.5
   H2O + 2-octadecanoyl-sn-glycerol 3-phosphate <-> 2 H+ + Glycerol-3-phosphate + ocdca  (cytosol)

104. Phospholipase A1 (phosphatidate, n-C18:0) (periplasm) (rxn09128_c), EC 3.1.1.32
   1,2-dioctadecanoyl-sn-glycerol 3-phosphate + H2O <-> ocdca + 2-octadecanoyl-sn-glycerol 3-phosphate + H+  (cytosol)

105. diacylglycerol kinase (n-C16:0) (rxn34879_c), EC 2.7.1.107
   ATP + 1,2-Diacyl-sn-glycerol dihexadecanoyl <-> ADP + 1,2-dihexadecanoyl-sn-glycerol 3-phosphate  (cytosol)

106. palmitoyl-UDP-glucosyltransferase (monoglucosyl) (rxn10280_c)
   1,2-Diacyl-sn-glycerol dihexadecanoyl + UDP-glucose <-> UDP + Monoglucosyl-1,2 dipalmitoylglycerol  (cytosol)

107. palmitoyl-UDP-glucosyltransferase (diglucosyl) (rxn10271_c)
   UDP-glucose + Monoglucosyl-1,2 dipalmitoylglycerol <-> UDP + Diglucosyl-1,2 dipalmitoylglycerol  (cytosol)

108. Malonate Carboxy-Lyase (Biotin-Independent/Biotin-Dependent) (rxn12206_c), EC 4.1.1.88, 4.1.1.89
   H+ + Malonate -> CO2 + Acetate  (cytosol)

109. Peptidoglycan synthesis (peptidoglycan_rxn)
   Undecaprenyl-diphospho-N-acetylmuramoyl-(N-acetylglucosamine)-L-alanyl-gamma-D-glutamyl-L-lysyl-D-alanyl-D-alanine + Undecaprenyl-diphospho-N-acetylmuramoyl--N-acetylglucosamine-L-ala-D-glu-meso-2-6-diaminopimeloyl-D-ala-D-ala + 4 ATP + H2O -> generic peptidoglycan (mass) + Bactoprenyl diphosphate + 0.5 D-Alanine + 4 ADP + 4 Phosphate  (cytosol)

110. Gram negative cell wall biosynthesis (GmNeg_cellwall)
   0.05 generic peptidoglycan (mass) + 2 lipopolysaccharide (Ecoli) -> Cell Wall polymer  (cytosol)

111. Lipopolysaccharide synthesis (Ecoli) (rxn10088_c)
   2 UDP-glucose + 4 H+ + 2 CDPethanolamine + 3 CMP-KDO + kdo2-lipid a + 3 ADP-L-glycero-D-manno-heptose <-> lipopolysaccharide (Ecoli) + 3 ADP + 2 UDP + 3 CMP + 2 CDP  (cytosol)

112. Nitrite:(acceptor) oxidoreductase (rxn14173_c), EC 1.7.99.4
   Nitrite + 2 Cytochrome c3+ + H2O <-> 2 Cytochrome c2+ + Nitrate + 3 H+  (cytosol)
   Genes: eec:EcWSU1_02608 or elg:BH714_08930 or elg:BH714_08905 or csz:CSSP291_07365 or sec:SCH_1578 or eec:EcWSU1_02364 or elg:BH714_07780 or elg:BH714_08900 or elg:BH714_07785

113. Cytochrome C Oxidase (rxn33884_c), EC 1.7.2.1, 1.9.3.1
   O2 + 4 H+ + 4 Cytochrome c2+ <-> 2 H2O + 4 Cytochrome c3+  (cytosol)
   Genes: hhy:Halhy_4875

114. Acetyl-Coa Carboxylase (Biotin-Dependent) (rxn34705_c), EC 6.4.1.2
   Carboxybiotin-carboxyl-carrier protein + Acetyl-CoA <-> Holo-[carboxylase] + Malonyl-CoA  (cytosol)
   Genes: elg:BH714_12015 or eec:EcWSU1_00797 or pay:PAU_01453

115. B-Ketoacyl Synthetase (Palmitate, N-C16:0) (rxn05291_c)
   14 NADPH + Acetyl-CoA + 20 H+ + 7 Malonyl-CoA -> 6 H2O + 14 NADP + 8 CoA + 7 CO2 + Palmitate  (cytosol)

116. B-Ketoacyl Synthetase (Octadecanoate) (rxn10029_c)
   16 NADPH + Acetyl-CoA + 23 H+ + 8 Malonyl-CoA -> 7 H2O + 16 NADP + 9 CoA + 8 CO2 + ocdca  (cytosol)

117. biotin carboxylase (rxn34708_c), EC 6.3.4.14
   ATP + H2CO3 + Holo-[carboxylase] <-> ADP + Phosphate + H+ + Carboxybiotin-carboxyl-carrier protein  (cytosol)
   Genes: eec:EcWSU1_04064

118. Reduced-Riboflavin:Nad+ Oxidoreductase (rxn08521_c), EC 1.5.1.30, 1.5.1.41
   NADH + 2 H+ + Riboflavin <-> Reduced riboflavin + NAD  (cytosol)
   Genes: eec:EcWSU1_00546 or eec:EcWSU1_04338

119. reduced-riboflavin:NADP+ oxidoreductase (rxn03976_c), EC 1.5.1.30, 1.5.1.41
   Reduced riboflavin + NADP <-> NADPH + 2 H+ + Riboflavin  (cytosol)
   Genes: eec:EcWSU1_04338

120. Cofactor Pool (cofactor_rxn)
   0.005 Mn2+ + 0.005 BIOT + 0.005 PAN + 0.005 Pyridoxol + 0.005 Folate + 0.005 Nicotinamide + 0.005 ABEE + 0.005 Riboflavin + 0.005 Thiamin + 0.005 Co2+ + 0.005 Mg + 0.005 Na+ + 0.005 Ca2+ + 0.005 Fe2+ + 0.005 K+ + 0.005 Cl- + 0.005 Acetyl-CoA + 0.0005 CoA + 0.0005 FAD + 0.005 NAD + 0.005 NADH + 0.005 NADP + 0.005 NADPH + 0.005 ATP + 0.005 ADP + 0.5 Phosphate + 0.005 PPi + 0.005 GTP + 0.005 GDP -> Cofactor Pool  (cytosol)

121. cardiolipin synthase (periplasmic, n-C18:0) (rxn08231_c)
   2 Phosphatidylglycerol dioctadecanoyl <-> cardiolipin tetraoctadecanoyl + Glycerol  (cytosol)

122. cardiolipin hydrolase (periplasm, n-C18:0) (rxn08224_c)
   cardiolipin tetraoctadecanoyl + H2O <-> 1,2-dioctadecanoyl-sn-glycerol 3-phosphate + Phosphatidylglycerol dioctadecanoyl  (cytosol)